Carbon fixation in photosynthetic organisms - Burkholderia sp. JP2-270
KEGG pathway burk00710
Organism: Burkholderia sp. JP2-270 (Prokaryotes > Bacteria > Betaproteobacteria > Burkholderia)
The steps and any description are KEGG's general ones. This genome's genes are matched to them by orthology.
Class: Metabolism > Energy metabolism

[CAM (Crassulacean acid metabolism), dark (module M00168, complete in this genome)]
1. Phosphoenolpyruvate + CO2 => Oxaloacetate. Orthophosphate + Oxaloacetate <=> H2O + Phosphoenolpyruvate + CO2 (R00345, EC 4.1.1.31). Catalysed by phosphoenolpyruvate carboxylase: DM992_07990.
2. Oxaloacetate => (S)-Malate. (S)-Malate + NAD+ <=> Oxaloacetate + NADH + H+ (R00342, EC 1.1.1.37). Catalysed by malate dehydrogenase: DM992_30510.

[Reductive pentose phosphate cycle (Calvin cycle) (module M00165, partly present)]
1. CO2 + D-Ribulose 1,5-bisphosphate => 3-Phospho-D-glycerate. Reaction R00024. No gene is listed for this step.
2. 3-Phospho-D-glycerate => 3-Phospho-D-glyceroyl phosphate. ATP + 3-Phospho-D-glycerate <=> ADP + 3-Phospho-D-glyceroyl phosphate (R01512, EC 2.7.2.3). Catalysed by phosphoglycerate kinase: pgk (DM992_06830).
3. 3-Phospho-D-glyceroyl phosphate => D-Glyceraldehyde 3-phosphate. D-Glyceraldehyde 3-phosphate + Orthophosphate + NAD+ <=> 3-Phospho-D-glyceroyl phosphate + NADH + H+ (R01061, EC 1.2.1.12). Catalysed by glyceraldehyde 3-phosphate dehydrogenase (phosphorylating): gap (DM992_00810).
4. D-Glyceraldehyde 3-phosphate <=> Glycerone phosphate (R01015, EC 5.3.1.1). Catalysed by triosephosphate isomerase (TIM): DM992_08800.
5. D-Glyceraldehyde 3-phosphate + Glycerone phosphate => D-Fructose 1,6-bisphosphate. D-Fructose 1,6-bisphosphate <=> Glycerone phosphate + D-Glyceraldehyde 3-phosphate (R01068, EC 4.1.2.13). Catalysed by fructose-bisphosphate aldolase, class II: DM992_06840.
6. D-Fructose 1,6-bisphosphate => D-Fructose 6-phosphate. D-Fructose 1,6-bisphosphate + H2O <=> D-Fructose 6-phosphate + Orthophosphate (R00762, EC 3.1.3.11). Catalysed by fructose-1,6-bisphosphatase I: DM992_16565.
7. D-Fructose 6-phosphate + D-Glyceraldehyde 3-phosphate <=> D-Erythrose 4-phosphate + D-Xylulose 5-phosphate (R01067, EC 2.2.1.1). Catalysed by transketolase: tkt (DM992_00815), tkt (DM992_33565), DM992_36750, DM992_36755.
8. D-Erythrose 4-phosphate + Glycerone phosphate => Sedoheptulose 1,7-bisphosphate. Sedoheptulose 1,7-bisphosphate <=> Glycerone phosphate + D-Erythrose 4-phosphate (R01829, EC 4.1.2.13). Catalysed by fructose-bisphosphate aldolase, class II: DM992_06840.
9. From the product of step 7: D-Erythrose 4-phosphate + D-Fructose 6-phosphate => Sedoheptulose 7-phosphate + D-Glyceraldehyde 3-phosphate. Sedoheptulose 7-phosphate + D-Glyceraldehyde 3-phosphate <=> D-Erythrose 4-phosphate + D-Fructose 6-phosphate (R08575, EC 2.2.1.2). Catalysed by transaldolase: tal (DM992_08365).
10. From the product of step 8: Sedoheptulose 1,7-bisphosphate => Sedoheptulose 7-phosphate. Reaction R01845. No gene is listed for this step.
11. Sedoheptulose 7-phosphate + D-Glyceraldehyde 3-phosphate <=> D-Ribose 5-phosphate + D-Xylulose 5-phosphate (R01641, EC 2.2.1.1). Catalysed by transketolase: tkt, DM992_36750, DM992_36755.
12. D-Ribose 5-phosphate <=> D-Ribulose 5-phosphate (R01056, EC 5.3.1.6). Catalysed by ribose 5-phosphate isomerase A: DM992_13430.
13. From the product of step 11: D-Xylulose 5-phosphate => D-Ribulose 5-phosphate. D-Ribulose 5-phosphate <=> D-Xylulose 5-phosphate (R01529, EC 5.1.3.1). Catalysed by ribulose-phosphate 3-epimerase: DM992_01385.
14. D-Ribulose 5-phosphate => D-Ribulose 1,5-bisphosphate. Reaction R01523. No gene is listed for this step.

[Further reactions]
(S)-Malate <=> Pyruvate + CO2. (S)-Malate + NADP+ <=> Pyruvate + CO2 + NADPH + H+ (R00216, EC 1.1.1.40). Catalysed by malate dehydrogenase (oxaloacetate-decarboxylating)(NADP+): DM992_28100, DM992_00850, DM992_02585.

[Compounds on the reference map, across all species]
H2O; CO2; Pyruvate; Oxaloacetate; L-Alanine; L-Aspartate; Phosphoenolpyruvate; D-Fructose 6-phosphate; Glycerone phosphate; D-Ribose 5-phosphate; D-Glyceraldehyde 3-phosphate; (S)-Malate; 3-Phospho-D-glycerate; D-Ribulose 5-phosphate; D-Xylulose 5-phosphate; 3-Phospho-D-glyceroyl phosphate; D-Erythrose 4-phosphate; D-Fructose 1,6-bisphosphate; Sedoheptulose 1,7-bisphosphate; D-Ribulose 1,5-bisphosphate; Sedoheptulose 7-phosphate

[Modules complete in this genome]
CAM (Crassulacean acid metabolism), dark (M00168)

[Related pathways]
Glycolysis / Gluconeogenesis; Phenylalanine, tyrosine and tryptophan biosynthesis; Glyoxylate and dicarboxylate metabolism; Other carbon fixation pathways
